EMBL GEMs Ruminococcus faecis JCM 15917, a genome-scale metabolic model of Ruminococcus faecis JCM 15917: subsystems with one or two reactions
The model file names no subsystems; reactions are grouped by the subsystem or pathway that their identifiers have in BiGG, VMH, KEGG or MetaCyc, so a group may be only a fragment of its pathway.

Tyrosine metabolism
1. 5 carboxymethyl 2 hydroxymuconate delta isomerase, EC 5.3.3.10
   5-Carboxymethyl-2-hydroxymuconate -> 5-Carboxy-2-oxohept-3-enedioate  (cytosol)

Aminosugars metabolism
1. Phosphoacetylglucosamine mutase, EC 5.4.2.3
   N-Acetyl-D-glucosamine 6-phosphate <-> N-Acetyl-D-glucosamine 1-phosphate  (cytosol)

Propanoate metabolism
1. Acetyl-CoA synthase (propionate), EC 6.2.1.17
   ATP + Coenzyme A + Propionate (n-C3:0) -> AMP + Propanoyl-CoA + Diphosphate  (cytosol)
   Genes: WP_054753398.1
2. Propionyl-CoA carboxylase, EC 6.4.1.3
   ATP + Bicarbonate + Propanoyl-CoA -> ADP + H+ + (S)-Methylmalonyl-CoA + Phosphate  (cytosol)
   Genes: ACZ47Z_RS07525

Thiamine metabolism
1. 4 amino 5 hydroxymethyl 2 methylpyrimidine synthetase
   5-amino-1-(5-phospho-D-ribosyl)imidazole + 2 H+ -> 4-Amino-5-hydroxymethyl-2-methylpyrimidine + Glycolaldehyde + Phosphate  (cytosol)

TCA cycle
1. Pyruvate dehydrogenase (dihydrolipoamide dehydrogenase) reversible, EC 1.8.1.4
   Nicotinamide adenine dinucleotide + Dihydrolipoamide -> H+ + Nicotinamide adenine dinucleotide - reduced + Lipoamide  (cytosol)
2. Oxoglutarate dehydrogenase (lipoamide), EC 1.2.4.2
   2-Oxoglutarate + H+ + Lipoamide <-> CO2 + S Succinyldihydrolipoamide  (cytosol)

Purine metabolism
1. Allantoin transport in via proton symport
   Allantoin [extracellular space] + H+ [extracellular space] <-> Allantoin [cytosol] + H+ [cytosol]
   Genes: WP_054753455.1
2. Nucleoside diphosphate kinase  ATPIDP, EC 2.7.4.6
   ATP + IDP -> ADP + ITP  (cytosol)

Ubiquinone Biosynthesis
1. S-adenosylmethione:2-demthylmenaquinone methyltransferase (menaquinone 8)
   2-Demethylmenaquinone 8 + S-Adenosyl-L-methionine + H+ -> S-Adenosyl-L-homocysteine + Menaquinol 8  (cytosol)

Phenylalanine, tyrosine and tryptophan biosynthesis
1. Anthranilate synthase 2, EC 4.1.3.27
   Chorismate + Ammonium -> Anthranilate + H+ + H2O + Pyruvate  (cytosol)

Aromatic Compound degradation
1. Benzoylsuccinyl-CoA thiolase
   Coenzyme A + 4 H+ + O-Succinylbenzoyl-CoA <-> Succinyl-CoA + Benzoyl-CoA  (cytosol)
2. Succinyl:benzoate CoA transferase
   4 H+ + Succinyl-CoA + Benzoate <-> Succinate + Benzoyl-CoA  (cytosol)

Coenzymes and prosthetic groups
1. Biotin synthase, EC 2.8.1.6
   Dethiobiotin + 2 Sulfur -> Biotin + H+ + Hydrogen sulfide  (cytosol)
   Genes: bioB

Fatty acid synthesis
1. Fatty acid biosynthesis (n-C10:0)
   Acetoacetyl-ACP + 11 H+ + 3 Malonyl-[acyl-carrier protein] + 8 Nicotinamide adenine dinucleotide phosphate - reduced -> 3 Acyl carrier protein + 3 CO2 + Decanoyl-ACP (n-C10:0ACP) + 4 H2O + 8 Nicotinamide adenine dinucleotide phosphate  (cytosol)
2. Fatty acid biosynthesis (n-C20:0)
   3 H+ + Malonyl-[acyl-carrier protein] + 2 Nicotinamide adenine dinucleotide phosphate - reduced + Octadecanoyl-ACP (n-C18:0ACP) -> Acyl carrier protein + CO2 + H2O + 2 Nicotinamide adenine dinucleotide phosphate + Eicosanoyl-ACP (n-C20:0)  (cytosol)

Nitrogen metabolism
1. Carbamate kinase, EC 2.7.2.2
   ATP + CO2 + Ammonium <-> ADP + Carbamoyl phosphate + 2 H+  (cytosol)
   Genes: arcC

Secondary transporters
1. Chorismate transport inout via proton symport
   H+ [extracellular space] + Chorismate [extracellular space] <-> Chorismate [cytosol] + H+ [cytosol]
2. D sorbitol transport in via proton symport
   H+ [extracellular space] + D-Sorbitol [extracellular space] -> H+ [cytosol] + D-Sorbitol [cytosol]
   Genes: ACZ47Z_RS01100

Nucleotide Metabolism
1. CTP synthase  NH3, EC 6.3.4.2
   ATP + Ammonium + UTP -> ADP + CTP + 2 H+ + Phosphate  (cytosol)
   Genes: pyrG

Folate biosynthesis
1. Dihydroneopterin aldolase
   Dihydroneopterin -> Glycolaldehyde + 2 Amino 4 hydroxy 6 hydroxymethyl 7 8 dihydropteridine  (cytosol)
   Genes: WP_054753581.1

Energy Metabolism
1. Quinon:iron(III) oxidoreductase
   2 Fe3+ [extracellular space] + Ubiquinol [cytosol] -> 2 Fe2+ [extracellular space] + 2 H+ [extracellular space] + Ubiquinone [cytosol]
2. NADH dehydrogenase
   3 H+ [cytosol] + Nicotinamide adenine dinucleotide - reduced [cytosol] + Ubiquinone [cytosol] -> Nicotinamide adenine dinucleotide [cytosol] + 2 H+ [extracellular space] + Ubiquinol [cytosol]
   Genes: WP_054752487.1 or WP_083475154.1

Putative Transporters
1. D-galactarte transport via proton symport, reversible
   D-Galactarate [extracellular space] + H+ [extracellular space] <-> D-Galactarate [cytosol] + H+ [cytosol]
2. D-glucarate transport via proton symport, reversible
   D-Glucarate [extracellular space] + H+ [extracellular space] <-> D-Glucarate [cytosol] + H+ [cytosol]

Glutamate metabolism
1. Glutamine synthetase, EC 6.3.1.2
   ATP + L-Glutamate + Ammonium -> ADP + L-Glutamine + H+ + Phosphate  (cytosol)
   Genes: WP_054753085.1
2. Glutamate dehydrogenase (NADP), EC 1.4.1.4
   L-Glutamate + H2O + Nicotinamide adenine dinucleotide phosphate <-> 2-Oxoglutarate + H+ + Nicotinamide adenine dinucleotide phosphate - reduced + Ammonium  (cytosol)
   Genes: gdhA

DGLU transport
1. D glutamate transport in via proton symport
   H+ [extracellular space] + D-Glutamate [extracellular space] -> D-Glutamate [cytosol] + H+ [cytosol]

Butanoate metabolism
1. HCO3 equilibration reaction, EC 4.2.1.1
   CO2 + H2O <-> H+ + Bicarbonate  (cytosol)
   Genes: none (spontaneous)

Transport, Outer Membrane
1. 4-hydroxyphenylacetate transport via diffusion (extracellular to periplasm)
   4-Hydroxyphenylacetate [extracellular space] <-> 4-Hydroxyphenylacetate [periplasm]
2. MaltoseMaltotriose transport via diffusion (extracellular to periplasm) irreversible
   Maltose [extracellular space] -> Maltose [periplasm]

Central Metabolism
1. Inositol 2-dehydrogenase, EC 1.1.1.18
   Myo-Inositol + Nicotinamide adenine dinucleotide -> H+ + Nicotinamide adenine dinucleotide - reduced + 2-Inosose  (cytosol)
   Genes: ACZ47Z_RS05395

Murein Recycling
1. L-alanyl-gamma-L-glutamate peptidase, EC 3.4.13.18
   L-alanine-L-glutamate + H2O -> L-Alanine + L-Glutamate  (cytosol)
   Genes: WP_054751117.1

Inositol phosphate metabolism
1. Myo Inositol 1 phosphate synthase, EC 5.5.1.4
   D-Glucose 6-phosphate -> 1D-myo-Inositol 1-phosphate  (cytosol)

1 2 Propanediol Catabolism
1. Methylmalonate-semialdehyde dehydrogenase (propanol), EC 1.2.1.87
   Coenzyme A + Nicotinamide adenine dinucleotide + Propanal <-> H+ + Nicotinamide adenine dinucleotide - reduced + Propanoyl-CoA  (cytosol)
   Genes: WP_054751586.1

Biomass and maintenance functions
1. Nucleoside-triphosphatase (ATP), EC 3.6.4.9
   ATP + H2O -> ADP + H+ + Phosphate  (cytosol)
   Genes: dnaK or WP_054751169.1
2. ATP maintenance requirement, EC 3.6.1.15, 3.6.1.3, 3.6.1.5
   ATP + H2O -> ADP + H+ + Phosphate  (cytosol)
   Genes: none (spontaneous)

Photorespiration/Glyoxylate Degredation
1. Oxalate decarboxylase, EC 4.1.1.2
   H+ + Oxalate -> CO2 + Formate  (cytosol)
   Genes: WP_054751147.1

Anaplerotic Reactions
1. Phosphoenolpyruvate carboxykinase, EC 4.1.1.49
   ATP + Oxaloacetate -> ADP + CO2 + Phosphoenolpyruvate  (cytosol)
   Genes: pckA

Respiration
1. Polyphosphate kinase
   ATP + Diphosphate -> ADP + Inorganic triphosphate  (cytosol)
   Genes: WP_054752278.1
2. Polyphosphate kinase
   ATP + Phosphate -> ADP + Diphosphate  (cytosol)
   Genes: WP_054752278.1

Nucleotides and nucleic acids
1. Phosphoribosylaminoimidazole synthetase, EC 6.3.3.1
   ATP + 2-(Formamido)-N1-(5-phospho-D-ribosyl)acetamidine -> ADP + 5-amino-1-(5-phospho-D-ribosyl)imidazole + H+ + Phosphate  (cytosol)

Raffinose Metabolism
1. Raffinose hydrolyzing enzyme, EC 3.2.1.26
   H2O + Raffinose -> D-Fructose + Melibiose  (cytosol)
   Genes: ACZ47Z_RS02870 or ACZ47Z_RS09755 or WP_054753680.1

Alternate Carbon source
1. Raffinose hydrolase, EC 3.2.1.26
   H2O + Raffinose -> D-Fructose + Melibiose  (periplasm)
   Genes: ACZ47Z_RS02870 or ACZ47Z_RS09755

Cofactor and Prosthetic Group Metabolism
1. Hydrogen peroxide reductase (thioredoxin), EC 1.11.1.16
   Hydrogen peroxide + Reduced thioredoxin -> 2 H2O + Oxidized thioredoxin  (cytosol)
   Genes: bcp and trxA